Pathway: Nitrogen cycle - Ectopseudomonas chengduensis
KEGG pathway pche01310
Organism: Ectopseudomonas chengduensis (Prokaryotes > Bacteria > other Gammaproteobacteria > Ectopseudomonas)
Genes are placed on KEGG's reference pathway by orthology. The organism may not use every step.
Class: Pathway map

## Assimilatory nitrate reduction, nitrate => ammonia (module M00531, complete in this genome)
Step 1: Nitrate => Nitrite. Nitrite + Acceptor + H2O <=> Nitrate + Reduced acceptor (R00798, EC 1.7.99.-). Catalysed by assimilatory nitrate reductase catalytic subunit: QYM18_20555.
Step 2: Nitrite => Ammonia. Ammonia + 3 NAD+ + 2 H2O <=> Nitrite + 3 NADH + 3 H+ (R00787, EC 1.7.1.4). Catalysed by nitrite reductase [NAD(P)H] small subunit: nirD (QYM18_20550); nitrite reductase [NAD(P)H] large subunit: nirB (QYM18_20545). Alternatively: Ammonia + 3 NADP+ + 2 H2O <=> Nitrite + 3 NADPH + 3 H+ (R00789, EC 1.7.1.4). Catalysed by nitrite reductase [NAD(P)H] small subunit: nirD; nitrite reductase [NAD(P)H] large subunit: nirB.

## Modules complete in this genome
* Assimilatory nitrate reduction, nitrate => ammonia (M00531)
